De Novo Triacylglycerol Biosynthesis TG(10:0/18:0/15:0) (PW141233)

Organism: Mus musculus
Category: Metabolic
Propagated by homology from PW027804

Description
A triglyceride (TG, triacylglycerol, TAG, or triacylglyceride) is an ester derived from glycerol and three fatty acids. Triglycerides are the main constituents of body fat in humans and other animals, as well as vegetable fat. They are also present in the blood to enable the bidirectional transference of adipose fat and blood glucose from the liver, and are a major component of human skin oils. (Wikipedia) De novo biosynthesis of triglycerides is also known as the phosphatidic acid pathway, and it is mainly associated with the liver and adipose tissue. All membrane-localized enzymes are coloured dark green in the image. First, dihydroxyacetone phosphate (or glycerone phosphate) from glycolysis is used by the cytosolic enzyme glycerol-3-phosphate dehydrogenase [NAD(+)] to synthesize sn-glycerol 3-phosphate. Second, the mitochondrial outer membrane enzyme glycerol-3-phosphate acyltransferase esterifies an acyl-group to the sn-1 position of sn-glycerol 3-phosphate to form 1-acyl-sn-glycerol 3-phosphate (lysophosphatidic acid or LPA). The next three steps are localized to the endoplasmic reticulum membrane. The enzyme 1-acyl-sn-glycerol-3-phosphate acyltransferase converts LPA into phosphatidic acid (1,2-diacyl-sn-glycerol 3-phosphate) by esterifying an acyl-group to the sn-2 position of the glycerol backbone. Next, magnesium-dependent phosphatidate phosphatase catalyzes the conversion of phosphatidic acid into diacylglycerol. Last, the enzyme diacylglycerol O-acyltransferase synthesizes triacylglycerol from diacylglycerol and a fatty acyl-CoA.

Proteins
Glycerol-3-phosphate dehydrogenase [NAD(+)], cytoplasmic (Gpd1, P13707); Glycerol-3-phosphate dehydrogenase [NAD(+)], cytoplasmic (Gpd1, Q5DTS5); Glycerol-3-phosphate acyltransferase; 1-acyl-sn-glycerol-3-phosphate acyltransferase

Genes in the diagram
Gpam, Agpat1, Lpin1, Dgat1

Metabolites
Coenzyme A; Decanoyl-CoA; DG(10:0/18:0/0:0); Dihydroxyacetone phosphate; Glycerol 3-phosphate; Hydrogen Ion; LysoPA(10:0/0:0); NAD; NADH; PA(10:0/18:0); Pentadecanoyl-CoA; Phosphate; Stearoyl-CoA; TG(10:0/18:0/15:0); Water

Reactions among these elements
1. Dihydroxyacetone phosphate + NADH => Glycerol 3-phosphate + NAD; enzyme: Glycerol-3-phosphate dehydrogenase [NAD(+)], cytoplasmic (Gpd1)
2. Decanoyl-CoA + Glycerol 3-phosphate => Coenzyme A + LysoPA(10:0/0:0); enzyme: Glycerol-3-phosphate acyltransferase (Gpam), glycerol-3-phosphate acyltransferase
3. LysoPA(10:0/0:0) + Stearoyl-CoA => Coenzyme A + PA(10:0/18:0); enzyme: 1-Acyl-sn-glycerol-3-phosphate acyltransferase (Agpat2)
4. PA(10:0/18:0) + Water => DG(10:0/18:0/0:0) + Phosphate; enzyme: Phosphatidate phosphatase (Lpin1)
5. DG(10:0/18:0/0:0) + Pentadecanoyl-CoA => TG(10:0/18:0/15:0) + Coenzyme A; enzyme: Diacylglycerol O-acyltransferase